Cardiolipin Biosynthesis CL(20:2(11Z,14Z)/18:2(9Z,12Z)/16:0/16:0) (SMP0703314)

Organism: Rattus norvegicus
Category: Metabolite Pathway / Metabolic
Propagated by homology from SMP0242491

Description:
Cardiolipin (CL) is an important component of the inner mitochondrial membrane where it constitutes about 20% of the total lipid composition. It is essential for the optimal function of numerous enzymes that are involved in mitochondrial energy metabolism (Wikipedia). Cardiolipin biosynthesis occurs mainly in the mitochondria, but there also exists an alternative synthesis route for CDP-diacylglycerol that takes place in the endoplasmic reticulum. This second route may supplement this pathway. All membrane-localized enzymes are coloured dark green in the image. First, dihydroxyacetone phosphate (or glycerone phosphate) from glycolysis is used by the cytosolic enzyme glycerol-3-phosphate dehydrogenase [NAD(+)] to synthesize sn-glycerol 3-phosphate. Second, the mitochondrial outer membrane enzyme glycerol-3-phosphate acyltransferase esterifies an acyl-group to the sn-1 position of sn-glycerol 3-phosphate to form 1-acyl-sn-glycerol 3-phosphate (lysophosphatidic acid or LPA). Third, the enzyme 1-acyl-sn-glycerol-3-phosphate acyltransferase converts LPA into phosphatidic acid (PA or 1,2-diacyl-sn-glycerol 3-phosphate) by esterifying an acyl-group to the sn-2 position of the glycerol backbone. PA is then transferred to the inner mitochondrial membrane to continue cardiolipin synthesis. Fourth, magnesium-dependent phosphatidate cytidylyltransferase catalyzes the conversion of PA into CDP-diacylglycerol. Fifth, CDP-diacylglycerol--glycerol-3-phosphate 3-phosphatidyltransferase synthesizes phosphatidylglycerophosphate (PGP). Sixth, phosphatidylglycerophosphatase and protein-tyrosine phosphatase dephosphorylates PGP to form phosphatidylglycerol (PG). Last, cardiolipin synthase catalyzes the synthesis of cardiolipin by transferring a phosphatidyl group from a second CDP-diacylglycerol to PG. It requires a divalent metal cation cofactor.

References:
PMID 15057822, PMID 22673903, PMID 15489334, PMID 15632090